One subsystem of AGORA2 Escherichia coli 2785200, a genome-scale metabolic model of Escherichia coli 2785200, version 2.01: 15 reactions and 21 genes.

1. 4-amino-5-hydroxymethyl-2-methylpyrimidine synthetase
   5-amino-1-(5-phospho-D-ribosyl)imidazole + Water → 4-Amino-5-hydroxymethyl-2-methylpyrimidine + glycolaldehyde + 0.5 O2 + hydrogenphosphate  (cytosol)
   Genes: EC2785200_RS23420

2. hydroxymethylpyrimidine kinase (ATP), EC 2.7.1.49
   4-Amino-5-hydroxymethyl-2-methylpyrimidine + ATP → 4-Amino-2-methyl-5-phosphomethylpyrimidine + ADP + proton  (cytosol)
   Genes: EC2785200_RS13470

3. phosphomethylpyrimidine kinase, EC 2.7.4.7
   4-Amino-2-methyl-5-phosphomethylpyrimidine + ATP → 2-Methyl-4-amino-5-hydroxymethylpyrimidine diphosphate + ADP  (cytosol)
   Genes: 1116016.3.2656_18.peg

4. thiamine-phosphate diphosphorylase, EC 2.5.1.3
   2-Methyl-4-amino-5-hydroxymethylpyrimidine diphosphate + 4-Methyl-5-(2-phosphoethyl)-thiazole + proton → Diphosphate + Thiamin monophosphate  (cytosol)
   Genes: EC2785200_RS23415

5. Thiamin Phosphatase, EC 3.1.3.1, 3.1.3.100, 3.1.3.2
   Water + Thiamin monophosphate → hydrogenphosphate + Thiamin  (cytosol)

6. thiamine kinase, EC 2.7.1.89
   ATP + Thiamin → ADP + proton + Thiamin monophosphate  (cytosol)
   Genes: WP_001116592.1 or EC2785200_RS08320

7. thiamine-phosphate kinase, EC 2.7.4.16
   ATP + Thiamin monophosphate → ADP + Thiamine diphosphate  (cytosol)
   Genes: EC2785200_RS04075 or WP_000742109.1

8. Thiamine-phosphate diphosphorylase
   2-Methyl-4-amino-5-hydroxymethylpyrimidine diphosphate + 4-Methyl-5-[2-(phosphonooxy)ethyl]-1,3-thiazole-2-carboxylate + 2 proton ⇌ Carbon dioxide + Diphosphate + Thiamin monophosphate  (cytosol)
   Genes: 1116016.3.4639_5.peg

9. thiaminase, EC 3.5.99.2
   Water + Thiamin → 4-Amino-5-hydroxymethyl-2-methylpyrimidine + 4-Methyl-5-(2-hydroxyethyl)-thiazole + proton  (cytosol)
   Genes: WP_000766900.1 or WP_001237072.1 or EC2785200_RS05355

10. hydroxyethylthiazole kinase, EC 2.7.1.50
   4-Methyl-5-(2-hydroxyethyl)-thiazole + ATP → 4-Methyl-5-(2-phosphoethyl)-thiazole + ADP + proton  (cytosol)
   Genes: EC2785200_RS13475 or WP_001723678.1

11. 4-amino-2-methyl-5-phosphomethylpyrimidine synthetase
   5-amino-1-(5-phospho-D-ribosyl)imidazole + Water + Nicotinamide adenine dinucleotide → 4-Amino-2-methyl-5-phosphomethylpyrimidine + 2 Formate + 3 proton + Nicotinamide adenine dinucleotide - reduced  (cytosol)

12. 4-amino-2-methyl-5-phosphomethylpyrimidine synthetase
   5-amino-1-(5-phospho-D-ribosyl)imidazole + S-Adenosyl-L-methionine → 4-Amino-2-methyl-5-phosphomethylpyrimidine + carbon monoxide + 5-Deoxyadenosine + Formate + 2 proton + L-methionine  (cytosol)
   Genes: 1116016.3.4640_16.peg

13. tRNA uracil 4-sulfurtransferase
   Adenylyl-[ThiS protein] + S-sulfanylcysteine-[IscS protein] + Nicotinamide adenine dinucleotide phosphate - reduced ⇌ AMP + HS-[IscS protein] + Nicotinamide adenine dinucleotide phosphate + Thiocarboxy-[ThiS protein]  (cytosol)
   Genes: 1116016.3.793_15.peg

14. Thiazole synthase
   1-deoxy-D-xylulose 5-phosphate + Iminoglycine + Thiocarboxy-[ThiS protein] ⇌ 2-[(2R,5Z)-2-Carboxy-4-methylthiazol-5(2H)-ylidene]ethyl phosphate + 2 Water + proton + [ThiS protein]  (cytosol)
   Genes: 1116016.3.4636.peg

15. thiazole phosphate synthesis
   ATP + L-cysteine + 1-deoxy-D-xylulose 5-phosphate + L-tyrosine → 4-Hydroxy-benzyl alcohol + 4-Methyl-5-(2-phosphoethyl)-thiazole + L-alanine + AMP + Carbon dioxide + Water + proton + Diphosphate  (cytosol)
   Genes: EC2785200_RS23405 and unknown gene and EC2785200_RS23400 and EC2785200_RS23410 and unknown gene and WP_000577988.1

Subsystem: Thiamine metabolism